SRR22360819_bin.26 (ParkinsonLab/Chicken_microbiome): acetylene degradation
Organism: an organism or community that the file does not name
17 reactions and 2 genes.

1. Ethanol:NAD+ oxidoreductase (rxn00543_c0), EC 1.1.1.1
   NAD + Ethanol <-> H+ + NADH + Acetaldehyde  (cytosol)
   Genes: k141_183507_22825_21692
   KEGG R00754; MetaNetX MNXR95725

2. Glycerol:NAD+ oxidoreductase (rxn00763_c0), EC 1.1.1.1
   NAD + Glycerol <-> H+ + NADH + D-Glyceraldehyde  (cytosol)
   Genes: k141_105452_2520_1633 or k141_183507_22825_21692
   KEGG R01036; MetaNetX MNXR95709

3. Retinol:NAD+ oxidoreductase (rxn01530_c0), EC 1.1.1.1
   NAD + Retinol <-> H+ + NADH + Retinal  (cytosol)
   Genes: k141_183507_22825_21692
   KEGG R02124; MetaNetX MNXR103439

4. Propane-1,3-diol:NAD+ 1-oxidoreductase (rxn01710_c0), EC 1.1.1.202
   H+ + NADH + Propanal <-> NAD + Optal  (cytosol)
   Genes: k141_183507_22825_21692
   KEGG R02377; MetaNetX MNXR95727

5. Phenylethylalcohol:NAD+ oxidoreductase (rxn01902_c0), EC 1.1.1.1
   NAD + 2-phenylethanol <-> H+ + NADH + alpha-Tolualdehyde  (cytosol)
   Genes: k141_183507_22825_21692
   KEGG R02611; MetaNetX MNXR95722

6. 4-Hydroxyphenylethanol:NAD+ oxidoreductase (rxn02996_c0), EC 1.1.1.1
   NAD + Tyrosol <-> H+ + NADH + 4-Hydroxyphenylacetaldehyde  (cytosol)
   Genes: k141_183507_22825_21692
   KEGG R04304; MetaNetX MNXR108795

7. rxn03282 (rxn03282_c0), EC 1.1.1.1
   NAD + 5beta-Cholestane-3alpha,7alpha,26-triol <-> H+ + NADH + 3alpha,7alpha-Dihydroxy-5beta-cholestan-26-al  (cytosol)
   Genes: k141_183507_22825_21692
   KEGG R04805; MetaNetX MNXR109129

8. 3,4-Dihydroxyphenylethyleneglycol:NAD+ oxidoreductase (rxn03333_c0), EC 1.1.1.1
   NAD + 3,4-Dihydroxyphenylethyleneglycol <-> H+ + NADH + 3,4-Dihydroxymandelaldehyde  (cytosol)
   Genes: k141_183507_22825_21692
   KEGG R04880; MetaNetX MNXR94833

9. 3-Methylbutanol:NAD(P) oxidoreductase (rxn03955_c0), EC 1.1.1.1
   NAD + Isoamyl alcohol <-> H+ + NADH + 3-Methylbutanal  (cytosol)
   Genes: k141_183507_22825_21692
   MetaNetX MNXR95720

10. 1-hydroxymethylnaphthalene:NAD+ oxidoreductase (rxn04726_c0), EC 1.1.1.1
   NAD + 1-Naphthalenemethanol <-> H+ + NADH + 1-Naphthaldehyde  (cytosol)
   Genes: k141_183507_22825_21692
   KEGG R06917; MetaNetX MNXR110642

11. (2-naphthyl)methanol:NAD+ oxidoreductase (rxn04736_c0), EC 1.1.1.1
   NAD + (2-Naphthyl)methanol <-> H+ + NADH + 2-Naphthaldehyde  (cytosol)
   Genes: k141_183507_22825_21692
   KEGG R06927; MetaNetX MNXR110652

12. Trichloroethanol:NAD+ oxidoreductase (rxn04908_c0), EC 1.1.1.1
   H+ + NADH + Chloral hydrate -> H2O + NAD + Trichloroethanol  (cytosol)
   Genes: k141_183507_22825_21692
   KEGG R07105; MetaNetX MNXR110813

13. alcophosphamide:NAD+ oxidoreductase (rxn11809_c0), EC 1.1.1.1
   H+ + NADH + Aldophosphamide <-> NAD + Alcophosphamide  (cytosol)
   Genes: k141_183507_22825_21692
   KEGG R08281; MetaNetX MNXR111836

14. 2-phenyl-1,3-propanediol monocarbamate:NAD+ oxidoreductase (rxn11834_c0), EC 1.1.1.1
   NAD + 2-Phenyl-1,3-propanediol monocarbamate <-> H+ + NADH + 3-Carbamoyl-2-phenylpropionaldehyde  (cytosol)
   Genes: k141_183507_22825_21692
   KEGG R08306; MetaNetX MNXR111858

15. 4-hydroxy-5-phenyltetrahydro-1,3-oxazin-2-one:NAD+ oxidoreductase (rxn11838_c0), EC 1.1.1.1
   NAD + 4-Hydroxy-5-phenyltetrahydro-1,3-oxazin-2-one <-> H+ + NADH + 5-Phenyl-1,3-oxazinane-2,4-dione  (cytosol)
   Genes: k141_183507_22825_21692
   KEGG R08310; MetaNetX MNXR111862

16. trans-3-Chloro-2-propene-1-ol:NAD+ oxidoreductase (rxn14054_c0), EC 1.1.1.1
   NAD + trans-3-Chloro-2-propene-1-ol <-> H+ + NADH + 3-Chloroallyl aldehyde  (cytosol)
   Genes: k141_183507_22825_21692
   KEGG R05233; MetaNetX MNXR109409

17. cis-3-Chloro-2-propene-1-ol:NAD+ oxidoreductase (rxn14089_c0), EC 1.1.1.1
   NAD + cis-3-Chloro-2-propene-1-ol <-> H+ + NADH + cis-3-Chloroallyl aldehyde  (cytosol)
   Genes: k141_183507_22825_21692
   KEGG R05234; MetaNetX MNXR109410